A KEGG organism pathway
Organism: Serratia sp. AS13 (Prokaryotes > Bacteria > Enterobacteria > Serratia)
Genes are placed on KEGG's reference pathway by orthology. The organism may not use every step.

## Genes
SerAS13_1891: DNA polymerase II beta subunit [K02345; EC 2.7.7.7]
SerAS13_3354: DNA polymerase II beta subunit [K02345; EC 2.7.7.7]
SerAS13_3425: DNA polymerase II beta subunit [K02345; EC 2.7.7.7]
SerAS13_0836: DNA polymerase III, epsilon subunit [K02342; EC 2.7.7.7]
SerAS13_3965: DNA polymerase III, alpha subunit [K02337; EC 2.7.7.7]
SerAS13_1063: DNA polymerase III, subunits gamma and tau [K02343; EC 2.7.7.7]
SerAS13_1859: DNA polymerase III, delta prime subunit [K02341; EC 2.7.7.7]
SerAS13_1177: DNA polymerase III, delta subunit [K02340; EC 2.7.7.7]
SerAS13_0590: DNA-directed DNA polymerase [K02344; EC 2.7.7.7]
SerAS13_0495: DNA-directed DNA polymerase [K02339; EC 2.7.7.7]
SerAS13_0002: DNA polymerase III, beta subunit [K02338; EC 2.7.7.7]
SerAS13_0263: replicative DNA helicase [K02314; EC 5.6.2.3]
SerAS13_2826: DnaB domain protein helicase domain protein [K02314; EC 5.6.2.3]
SerAS13_4555: replicative DNA helicase [K02314; EC 5.6.2.3]
SerAS13_4408: DNA primase [K02316; EC 2.7.7.101]
SerAS13_4543: single-strand binding protein [K03111]
SerAS13_0835: Ribonuclease H [K03469; EC 3.1.26.4]
SerAS13_3966: Ribonuclease H [K03470; EC 3.1.26.4]
SerAS13_4974: DNA polymerase I [K02335; EC 2.7.7.7]
SerAS13_3637: DNA ligase [K01972; EC 6.5.1.2]

The pathway described above: DNA replication - Serratia sp. AS13
KEGG pathway sra03030
Class: Genetic Information Processing > Replication and repair
